Cardiolipin Biosynthesis CL(16:0/19:0/20:0/i-21:0) (SMP0206830)

Organism: Homo sapiens
Category: Metabolic

Summary
Cardiolipin (CL) is an important component of the inner mitochondrial membrane where it constitutes about 20% of the total lipid composition. It is essential for the optimal function of numerous enzymes that are involved in mitochondrial energy metabolism (Wikipedia). Cardiolipin biosynthesis occurs mainly in the mitochondria, but there also exists an alternative synthesis route for CDP-diacylglycerol that takes place in the endoplasmic reticulum. This second route may supplement this pathway. All membrane-localized enzymes are coloured dark green in the image. First, dihydroxyacetone phosphate (or glycerone phosphate) from glycolysis is used by the cytosolic enzyme glycerol-3-phosphate dehydrogenase [NAD(+)] to synthesize sn-glycerol 3-phosphate. Second, the mitochondrial outer membrane enzyme glycerol-3-phosphate acyltransferase esterifies an acyl-group to the sn-1 position of sn-glycerol 3-phosphate to form 1-acyl-sn-glycerol 3-phosphate (lysophosphatidic acid or LPA). Third, the enzyme 1-acyl-sn-glycerol-3-phosphate acyltransferase converts LPA into phosphatidic acid (PA or 1,2-diacyl-sn-glycerol 3-phosphate) by esterifying an acyl-group to the sn-2 position of the glycerol backbone. PA is then transferred to the inner mitochondrial membrane to continue cardiolipin synthesis. Fourth, magnesium-dependent phosphatidate cytidylyltransferase catalyzes the conversion of PA into CDP-diacylglycerol. Fifth, CDP-diacylglycerol--glycerol-3-phosphate 3-phosphatidyltransferase synthesizes phosphatidylglycerophosphate (PGP). Sixth, phosphatidylglycerophosphatase and protein-tyrosine phosphatase dephosphorylates PGP to form phosphatidylglycerol (PG). Last, cardiolipin synthase catalyzes the synthesis of cardiolipin by transferring a phosphatidyl group from a second CDP-diacylglycerol to PG. It requires a divalent metal cation cofactor.

References
PMID 16678169, PMID 21173190, PMID 22409430, PMID 16460752, PMID 24549054, PMID 7772607, PMID 14702039, PMID 17974005